# De Novo Triacylglycerol Biosynthesis TG(20:4(5Z,8Z,11Z,14Z)/20:2(11Z,14Z)/20:4(5Z,8Z,11Z,14Z)) (SMP0035265, PW036167)

Organism: Homo sapiens
Category: Metabolite Pathway / Metabolic

## Description
A triglyceride (TG, triacylglycerol, TAG, or triacylglyceride) is an ester derived from glycerol and three fatty acids. Triglycerides are the main constituents of body fat in humans and other animals, as well as vegetable fat. They are also present in the blood to enable the bidirectional transference of adipose fat and blood glucose from the liver, and are a major component of human skin oils. (Wikipedia) De novo biosynthesis of triglycerides is also known as the phosphatidic acid pathway, and it is mainly associated with the liver and adipose tissue. All membrane-localized enzymes are coloured dark green in the image. First, dihydroxyacetone phosphate (or glycerone phosphate) from glycolysis is used by the cytosolic enzyme glycerol-3-phosphate dehydrogenase [NAD(+)] to synthesize sn-glycerol 3-phosphate. Second, the mitochondrial outer membrane enzyme glycerol-3-phosphate acyltransferase esterifies an acyl-group to the sn-1 position of sn-glycerol 3-phosphate to form 1-acyl-sn-glycerol 3-phosphate (lysophosphatidic acid or LPA). The next three steps are localized to the endoplasmic reticulum membrane. The enzyme 1-acyl-sn-glycerol-3-phosphate acyltransferase converts LPA into phosphatidic acid (1,2-diacyl-sn-glycerol 3-phosphate) by esterifying an acyl-group to the sn-2 position of the glycerol backbone. Next, magnesium-dependent phosphatidate phosphatase catalyzes the conversion of phosphatidic acid into diacylglycerol. Last, the enzyme diacylglycerol O-acyltransferase synthesizes triacylglycerol from diacylglycerol and a fatty acyl-CoA.

## Proteins
Glycerol-3-phosphate acyltransferase 1, mitochondrial (GPAM, Q9HCL2); Glycerol-3-phosphate dehydrogenase [NAD(+)], cytoplasmic (GPD1, P21695); 1-acyl-sn-glycerol-3-phosphate acyltransferase alpha (AGPAT1, Q99943); Diacylglycerol O-acyltransferase 1 (DGAT1, O75907); Phosphatidate phosphatase LPIN1 (LPIN1, Q14693)

## Metabolites
Arachidonyl-CoA; Coenzyme A; DG(20:4(5Z,8Z,11Z,14Z)/20:2(11Z,14Z)/0:0); Dihydroxyacetone phosphate; Eicosadienoyl-CoA; Glycerol 3-phosphate; Hydrogen Ion; LPA(20:4(5Z,8Z,11Z,14Z)/0:0); NAD; NADH; PA(20:4(5Z,8Z,11Z,14Z)/20:2(11Z,14Z)); Phosphate; TG(20:4(5Z,8Z,11Z,14Z)/20:2(11Z,14Z)/20:4(5Z,8Z,11Z,14Z)); Water

## Reactions and transport
1. NADH + Dihydroxyacetone phosphate + Hydrogen Ion => NAD + Glycerol 3-phosphate; catalysed by Glycerol-3-phosphate dehydrogenase [NAD(+)], cytoplasmic (GPD1)
2. Arachidonyl-CoA + Glycerol 3-phosphate => Coenzyme A + LPA(20:4(5Z,8Z,11Z,14Z)/0:0); catalysed by Glycerol-3-phosphate acyltransferase 1, mitochondrial (GPAM)
3. LPA(20:4(5Z,8Z,11Z,14Z)/0:0) + Eicosadienoyl-CoA => Coenzyme A + PA(20:4(5Z,8Z,11Z,14Z)/20:2(11Z,14Z)); catalysed by 1-acyl-sn-glycerol-3-phosphate acyltransferase alpha (AGPAT1)
4. Water + PA(20:4(5Z,8Z,11Z,14Z)/20:2(11Z,14Z)) => DG(20:4(5Z,8Z,11Z,14Z)/20:2(11Z,14Z)/0:0) + Phosphate; catalysed by Phosphatidate phosphatase LPIN1 (LPIN1)
5. DG(20:4(5Z,8Z,11Z,14Z)/20:2(11Z,14Z)/0:0) + Arachidonyl-CoA => Coenzyme A + TG(20:4(5Z,8Z,11Z,14Z)/20:2(11Z,14Z)/20:4(5Z,8Z,11Z,14Z)); catalysed by Diacylglycerol O-acyltransferase 1 (DGAT1)

## Linked pathways
Glycolysis via Dihydroxyacetone phosphate

## References
PMID 18238778, PMID 21873652, PMID 16214399, PMID 8944226, PMID 24549054, PMID 7772607, PMID 14702039, PMID 17974005